Cardiolipin Biosynthesis CL(a-13:0/i-17:0/18:2(9Z,11Z)/25:0) (PW468895)

Organism: Homo sapiens
Category: Metabolic

Description
Cardiolipin (CL) is an important component of the inner mitochondrial membrane where it constitutes about 20% of the total lipid composition. It is essential for the optimal function of numerous enzymes that are involved in mitochondrial energy metabolism (Wikipedia). Cardiolipin biosynthesis occurs mainly in the mitochondria, but there also exists an alternative synthesis route for CDP-diacylglycerol that takes place in the endoplasmic reticulum. This second route may supplement this pathway. All membrane-localized enzymes are coloured dark green in the image. First, dihydroxyacetone phosphate (or glycerone phosphate) from glycolysis is used by the cytosolic enzyme glycerol-3-phosphate dehydrogenase [NAD(+)] to synthesize sn-glycerol 3-phosphate. Second, the mitochondrial outer membrane enzyme glycerol-3-phosphate acyltransferase esterifies an acyl-group to the sn-1 position of sn-glycerol 3-phosphate to form 1-acyl-sn-glycerol 3-phosphate (lysophosphatidic acid or LPA). Third, the enzyme 1-acyl-sn-glycerol-3-phosphate acyltransferase converts LPA into phosphatidic acid (PA or 1,2-diacyl-sn-glycerol 3-phosphate) by esterifying an acyl-group to the sn-2 position of the glycerol backbone. PA is then transferred to the inner mitochondrial membrane to continue cardiolipin synthesis. Fourth, magnesium-dependent phosphatidate cytidylyltransferase catalyzes the conversion of PA into CDP-diacylglycerol. Fifth, CDP-diacylglycerol--glycerol-3-phosphate 3-phosphatidyltransferase synthesizes phosphatidylglycerophosphate (PGP). Sixth, phosphatidylglycerophosphatase and protein-tyrosine phosphatase dephosphorylates PGP to form phosphatidylglycerol (PG). Last, cardiolipin synthase catalyzes the synthesis of cardiolipin by transferring a phosphatidyl group from a second CDP-diacylglycerol to PG. It requires a divalent metal cation cofactor.

Proteins
Glycerol-3-phosphate dehydrogenase [NAD(+)], cytoplasmic (GPD1, P21695); 1-Acyl-sn-glycerol-3-phosphate acyltransferase epsilon (AGPAT5, Q9NUQ2); Phosphatidate cytidylyltransferase 2 (CDS2, O95674); CDP-diacylglycerol--glycerol-3-phosphate 3-phosphatidyltransferase, mitochondrial (PGS1, Q32NB8); Phosphatidylglycerophosphatase and protein-tyrosine phosphatase 1 (PTPMT1, Q8WUK0); Cardiolipin synthase (CRLS1, Q9UJA2); Glycerol-3-phosphate acyltransferase

Genes in the diagram
GPAM

Metabolites
Anteisotridecanoyl-CoA; CDP-DG(a-13:0/i-17:0); Coenzyme A; Cytidine monophosphate; Cytidine triphosphate; Dihydroxyacetone phosphate; Glycerol 3-phosphate; Hydrogen Ion; Isoheptadecanoyl-CoA; LysoPA(a-13:0/0:0); NAD; NADH; PA(a-13:0/i-17:0); PG(16:0/16:0); PGP(a-13:0/i-17:0); Phosphate; Pyrophosphate; Water

Reactions among these elements
1. Dihydroxyacetone phosphate + NADH => Glycerol 3-phosphate + NAD; catalysed by Glycerol-3-phosphate dehydrogenase [NAD(+)], cytoplasmic (GPD1)
2. Anteisotridecanoyl-CoA + Glycerol 3-phosphate => Coenzyme A + LysoPA(a-13:0/0:0); catalysed by Glycerol-3-phosphate acyltransferase (GPAM)
3. LysoPA(a-13:0/0:0) + Isoheptadecanoyl-CoA => PA(a-13:0/i-17:0) + Coenzyme A; catalysed by 1-Acyl-sn-glycerol-3-phosphate acyltransferase epsilon (AGPAT5)
4. Cytidine triphosphate + PA(a-13:0/i-17:0) => Pyrophosphate + CDP-DG(a-13:0/i-17:0); catalysed by Phosphatidate cytidylyltransferase 2 (CDS2)
5. CDP-DG(a-13:0/i-17:0) + Glycerol 3-phosphate => PGP(a-13:0/i-17:0) + Cytidine monophosphate; catalysed by CDP-diacylglycerol--glycerol-3-phosphate 3-phosphatidyltransferase, mitochondrial (PGS1)

References
PMID 16678169, PMID 21173190, PMID 22409430, PMID 16460752